Biosynthesis of vancomycin group antibiotics in Sphaerobacter thermophilus (strain DSM 20745 / S 6022)
Subsystem of Path2Models BMID000000141874, a genome-scale metabolic model of Sphaerobacter thermophilus (strain DSM 20745 / S 6022). It holds 1 reaction and 3 genes.
The model assigns no subsystems; reactions are grouped by the KEGG pathway of their KEGG reaction, so a group may be only a fragment of its pathway. Arrows are two-way because the pipeline did not curate directions.

1. dTDPglucose 4,6-hydro-lyase (MNXR5009_i), EC 4.2.1.46
   H2O + dTDP-4-dehydro-6-deoxy-alpha-D-glucose ⇌ dTDP-alpha-D-glucose  (intracellular)
   Genes: Sthe_0968 or Sthe_1157 or MetaCyc_GHJN_988_MONOMER

Genes: Sthe_0968, Sthe_1157, MetaCyc_GHJN_988_MONOMER